bifermentans_gapfilled_from_cdiff_metabolomics_qc (Massachusetts-Host-Microbiome-Center/nmr-cdiff): beta-Alanine metabolism
Organism: an organism or community that the file does not name
5 reactions.
The model file names no subsystems; reactions are grouped by the subsystem or pathway that their identifiers have in BiGG, VMH, KEGG or MetaCyc, so a group may be only a fragment of its pathway.

- NADH + 2 H+ + beta-Alanine <=> H2O + NAD + 3-Aminopropanal in the cytosol. 3-aminopropanal:NAD+ oxidoreductase (EC 1.2.1.-, 1.2.1.19, 1.2.1.3), no gene assigned.
- ATP + beta-Alanine + Pantoate => PPi + AMP + 2 H+ + PAN in the cytosol. (R)-Pantoate:beta-alanine ligase (AMP-forming) (EC 6.3.2.1), no gene assigned.
- H2O + NAD + 3-Oxopropanoate => NADH + 2 H+ + Malonate in the cytosol. 3-Oxopropanoate:NAD+ oxidoreductase (EC 1.2.1.15), no gene assigned.
- 2-Oxoglutarate + beta-Alanine => L-Glutamate + 3-Oxopropanoate in the cytosol. beta-alanine:2-oxoglutarate aminotransferase (EC 2.6.1.19, 2.6.1.55), no gene assigned.
- L-Alanine + 3-Oxopropanoate => Pyruvate + beta-Alanine in the cytosol. L-Alanine:3-oxopropanoate aminotransferase (EC 2.6.1.18), no gene assigned.